Cardiolipin Biosynthesis CL(10:0/15:0/18:0/29:0) (PW004837)

Organism: Saccharomyces cerevisiae S288C
Source: YMDB

Proteins
Probable 1-acyl-sn-glycerol-3-phosphate acyltransferase (SLC1, YDL052C, P33333); Glycerol-3-phosphate O-acyltransferase 1 (GPT1, YBL011W, P32784); Glycerol-3-phosphate O-acyltransferase 2 (GPT2, YKR067W, P36148); Lysophospholipid acyltransferase (ALE1, YOR175C, Q08548); CDP-diacylglycerol--glycerol-3-phosphate 3-phosphatidyltransferase (PGS1, YCL004W, P25578); Phosphatidate cytidylyltransferase (CDS1, YBR029C, P38221); Cardiolipin synthase (CRD1, YDL142C, Q07560); Lipase 5 (TGL5, YOR081C, Q12043); Lipase 4 (TGL4, YKR089C, P36165); Phosphatidylglycerophosphatase GEP4, mitochondrial (GEP4, YHR100C, P38812); Taz1p (N1NWI7); Cld1p (N1P9W4); Mitochondrial distribution and morphology protein 35 (MDM35, YKL053C-A, O60200); Mitochondrial distribution and morphology protein 10 (MDM10, YAL010C, P18409); Maintenance of mitochondrial morphology protein 1 (MMM1, YLL006W, P41800); Mitochondrial distribution and morphology protein 34 (MDM34, YGL219C, P53083); Phosphatidate cytidylyltransferase, mitochondrial (TAM41, YGR046W, P53230); Protein UPS1, mitochondrial (UPS1, YLR193C, Q05776); Lysophosphatidic acid:oleoyl-CoA acyltransferase 1 (LOA1, YPR139C, Q06508); Mitochondrial distribution and morphology protein 12 (MDM12, YOL009C, Q92328)

Metabolites
Coenzyme A; Glycerol 3-phosphate; Pyrophosphate; LPA(16:0/0:0); Cytidine triphosphate; Palmityl-CoA; Dihydroxyacetone phosphate; Cytidine monophosphate; NADPH; NADP; hexadec-2-enoyl-CoA; palmitoyl-CoA; hydron; water; phosphate; PA(16:0/16:1(9Z)); CL(10:0/15:0/18:0/29:0); 1-MLCL(0:0/10:0/15:0/18:0); 2-MLCL(10:0/15:0/18:0/0:0); CDP-DG(10:0/15:0); CDP-DG(18:0/29:0); PA(10:0/15:0); PGP(16:0/16:0); PG(16:0/16:0); Glycerone phosphate

Reactions of these enzymes among the pathway's metabolites
1. PA(10:0/15:0) + Hydrogen Ion + Cytidine triphosphate => Pyrophosphate + CDP-DG(10:0/15:0); enzyme: Phosphatidate cytidylyltransferase (CDS1), Phosphatidate cytidylyltransferase, mitochondrial (TAM41)
2. CDP-DG(10:0/15:0) + Glycerol 3-phosphate => PGP(16:0/16:0) + Hydrogen Ion + Cytidine monophosphate; enzyme: CDP-diacylglycerol--glycerol-3-phosphate 3-phosphatidyltransferase (PGS1)
3. PGP(16:0/16:0) + water => phosphate + PG(16:0/16:0); enzyme: Phosphatidylglycerophosphatase GEP4, mitochondrial (GEP4)
4. PG(16:0/16:0) + CDP-DG(18:0/29:0) => Cytidine monophosphate + Hydrogen Ion + CL(10:0/15:0/18:0/29:0); enzyme: Cardiolipin synthase (CRD1)
5. CL(10:0/15:0/18:0/29:0) => 1-MLCL(0:0/10:0/15:0/18:0); enzyme: Cld1p (N1P9W4)
6. 2-MLCL(10:0/15:0/18:0/0:0) => CL(10:0/15:0/18:0/29:0); enzyme: Taz1p (N1NWI7)